Valine, leucine, and isoleucine metabolism in an organism or community that the file does not name
Subsystem of ModelinRefCondition_2dhp (SystemsBioinformatics/cbmpy), a genome-scale metabolic model of an organism or community that the file does not name. It holds 14 reactions.
The model file names no subsystems; reactions are grouped by the subsystem or pathway that their identifiers have in BiGG, VMH, KEGG or MetaCyc, so a group may be only a fragment of its pathway.

1. 3-isopropylmalate dehydrogenase reversible, EC 1.1.1.85
   Nicotinamide adenine dinucleotide + 3-Carboxy-2-hydroxy-4-methylpentanoate -> H+ + Nicotinamide adenine dinucleotide - reduced + 3-Carboxy-4-methyl-2-oxopentanoate  (cytosol)

2. 2-Oxo-4-methyl-3-carboxypentanoate decarboxylation, EC 1.1.1.85
   H+ + 3-Carboxy-4-methyl-2-oxopentanoate -> CO2 + 4-Methyl-2-oxopentanoate  (cytosol)

3. leucine transaminase (irreversible), EC 2.6.1.42, 2.6.1.6, 2.6.1.67
   L-Glutamate + 4-Methyl-2-oxopentanoate -> 2-Oxoglutarate + L-Leucine  (cytosol)

4. valine transaminase, EC 2.6.1.42, 2.6.1.6
   2-Oxoglutarate + L-Valine <-> L-Glutamate + 3-Methyl-2-oxobutanoate  (cytosol)

5. 2-isopropylmalate synthase, EC 2.3.3.13
   H2O + Acetyl-CoA + 3-Methyl-2-oxobutanoate -> H+ + Coenzyme A + 3-Carboxy-3-hydroxy-4-methylpentanoate  (cytosol)

6. 2-isopropylmalate hydratase, EC 4.2.1.33
   H2O + 2-Isopropylmaleate <-> 3-Carboxy-3-hydroxy-4-methylpentanoate  (cytosol)

7. leucine transaminase, EC 2.6.1.42, 2.6.1.6, 2.6.1.67
   2-Oxoglutarate + L-Leucine <-> L-Glutamate + 4-Methyl-2-oxopentanoate  (cytosol)

8. isoleucine transaminase, EC 2.6.1.42
   2-Oxoglutarate + L-Isoleucine <-> L-Glutamate + (S)-3-Methyl-2-oxopentanoate  (cytosol)

9. Dihydroxy-acid dehydratase (2,3-dihydroxy-3-methylpentanoate), EC 4.2.1.9
   (R)-2,3-Dihydroxy-3-methylpentanoate -> H2O + (S)-3-Methyl-2-oxopentanoate  (cytosol)

10. acetolactate synthase, EC 2.2.1.6
   H+ + 2 Pyruvate -> CO2 + (S)-2-Acetolactate  (cytosol)

11. L-threonine deaminase, EC 4.3.1.19
   L-Threonine -> Ammonium + 2-Oxobutanoate  (cytosol)

12. 2-aceto-2-hydroxybutanoate synthase, EC 2.2.1.6
   H+ + Pyruvate + 2-Oxobutanoate -> CO2 + (S)-2-Aceto-2-hydroxybutanoate  (cytosol)

13. 3-isopropylmalate dehydratase, EC 4.2.1.33
   3-Carboxy-2-hydroxy-4-methylpentanoate <-> H2O + 2-Isopropylmaleate  (cytosol)

14. dihydroxy-acid dehydratase (2,3-dihydroxy-3-methylbutanoate), EC 4.2.1.9
   (R)-2,3-Dihydroxy-3-methylbutanoate -> H2O + 3-Methyl-2-oxobutanoate  (cytosol)